AGORA2 Klebsiella pneumoniae 361 1301: Folate metabolism
Organism: Klebsiella pneumoniae 361 1301
27 reactions and 42 genes.
Reactions are grouped by the subsystem they have in other AGORA2 strains.

- chorismate + L-glutamine → 4-amino-4-deoxychorismate + L-glutamate in the cytoplasm. 4-amino-4-deoxychorismate synthase (EC 2.6.1.85), encoded by J050_RS06060 or J050_RS03375 or J050_RS18670. MetaNetX MNXR30623.
- 4-amino-4-deoxychorismate → 4-Aminobenzoate + H+ + Pyruvate in the cytoplasm. 4-aminobenzoate synthase (EC 4.1.3.38), encoded by WP_002900669.1 or J050_RS02350. MetaNetX MNXR467.
- 2-Amino-4-hydroxy-6-hydroxymethyl-7,8-dihydropteridine + 4-Aminobenzoate → Dihydropteroate + H2O in the cytoplasm. dihydropteroate synthase (EC 2.5.1.15), encoded by WP_002918371.1 or J050_RS15840 or WP_002898157.1. MetaNetX MNXR1587.
- ATP + Dihydropteroate + L-glutamate → ADP + 7,8-Dihydrofolate + H+ + phosphate in the cytoplasm. dihydrofolate synthase (EC 6.3.2.12), encoded by J050_RS02180 and J050_RS02180. MetaNetX MNXR32670.
- 7,8-Dihydrofolate + NADP+ ⇌ Folate + NADPH in the cytoplasm. dihydrofolate reductase (EC 1.5.1.3), encoded by J050_RS24745 or WP_002888320.1 or J050_RS01185 or WP_002894255.1. MetaNetX MNXR2269.
- 7,8-Dihydrofolate + H+ + NADPH ⇌ NADP+ + 5,6,7,8-Tetrahydrofolate in the cytoplasm. Dihydrofolate Reductase (EC 1.5.1.3), encoded by J050_RS24745 or WP_002888320.1 or J050_RS01185 or WP_002894255.1. Rhea 15012; KEGG R00939; MetaNetX MNXR97401.
- 5-formyltetrahydrofolate(2-) + L-glutamate ⇌ H+ + N-Formyl-L-glutamate + 5,6,7,8-Tetrahydrofolate in the cytoplasm. 5-Formyltetrahydrofolate:L-glutamate N-formiminotransferase, encoded by J050_RS06635 or WP_002919147.1.
- ATP + L-glutamate + 5,6,7,8-Tetrahydrofolate → ADP + H+ + phosphate + Tetrahydrofolyl-[Glu](2) in the cytoplasm. TetrahydrofolateL-glutamate gamma-ligase (ADP-forming) (EC 6.3.2.17), encoded by J050_RS02180 and J050_RS02180. MetaNetX MNXR82872.
- 5-Formiminotetrahydrofolate + L-glutamate ⇌ N-Formimidoyl-L-glutamate + H+ + 5,6,7,8-Tetrahydrofolate in the cytoplasm. Glutamate formiminotransferase (EC 2.1.2.5) @ Glutamate formyltransferase, encoded by J050_RS06635 or WP_002919147.1. MetaNetX MNXR32839.
- Glycine + NAD+ + 5,6,7,8-Tetrahydrofolate → CO2 + 5,10-Methylenetetrahydrofolate + NADH + Ammonium in the cytoplasm. Glycine Cleavage System (EC 2.1.2.10), encoded by WP_002909092.1 or WP_004151782.1 or WP_004152007.1 or J050_RS07390. MetaNetX MNXR83036.
- 5-Methyltetrahydrofolate + NADP+ ⇌ 2 H+ + 5,10-Methylenetetrahydrofolate + NADPH in the cytoplasm. methylenetetrahydrofolate reductase NADPH2 (EC 1.5.1.20), encoded by J050_RS13330 or WP_002882952.1. MetaNetX MNXR3645.
- 5,10-Methylenetetrahydrofolate + NADP+ ⇌ 5,10-Methenyltetrahydrofolate + NADPH in the cytoplasm. Methylenetetrahydrofolate Dehydrogenase (NADP) (EC 1.5.1.5), encoded by J050_RS09080 and J050_RS09080. Rhea 22815; KEGG R01220; MetaNetX MNXR101749.
- 5-formyltetrahydrofolate(2-) + H+ ⇌ H2O + 5,10-Methenyltetrahydrofolate in the cytoplasm. aminomethyltransferase, encoded by WP_004152007.1 or J050_RS07390. MetaNetX MNXR2272.
- H2O + 5,10-Methenyltetrahydrofolate ⇌ 10-Formyltetrahydrofolate + H+ in the cytoplasm. Methenyltetrahydrofolate Cyclohydrolase (EC 3.5.4.9), encoded by J050_RS09080 and J050_RS09080. Rhea 23703; KEGG R01655; MetaNetX MNXR101748.
- 10-Formyltetrahydrofolate + ATP + 4 L-glutamate → 10-formyltetrahydrofolate-[Glu](5) + ADP + 3 H2O + H+ + phosphate in the cytoplasm. Folylpolyglutamate Synthetase (10Fthf) (EC 6.3.2.17), encoded by J050_RS02180 and J050_RS02180. MetaNetX MNXR81305.
- 10-Formyltetrahydrofolate + H2O → Formate + H+ + 5,6,7,8-Tetrahydrofolate in the cytoplasm. formyltetrahydrofolate deformylase (EC 3.5.1.10), encoded by J050_RS20310 or WP_004151854.1. MetaNetX MNXR2317.
- N2-Formyl-N1-(5-phospho-D-ribosyl)glycinamide + 2 H+ + 5,6,7,8-Tetrahydrofolate ⇌ N1-(5-Phospho-D-ribosyl)glycinamide + H2O + 5,10-Methenyltetrahydrofolate in the cytoplasm. rxn03005, encoded by WP_004152007.1 or J050_RS07390.
- 2-Amino-4-hydroxy-6-hydroxymethyl-7,8-dihydropteridine diphosphate + 4-Aminobenzoate → Dihydropteroate + Diphosphate in the cytoplasm. dihydropteroate synthase (EC 2.5.1.15), encoded by WP_002918371.1 or J050_RS15840 or WP_002898157.1. MetaNetX MNXR69004.
- 7,8-dihydroneopterin 3-triphosphate(4-) + 3 H2O → Dihydroneopterin + 2 H+ + 3 phosphate in the cytoplasm. alkaline phosphatase (Dihydroneopterin) (EC 3.1.3.1), encoded by WP_002902516.1 or WP_002904861.1 or WP_002904854.1 or J050_RS09900 or WP_004232385.1. MetaNetX MNXR603.
- Dihydroneopterin → 2-Amino-4-hydroxy-6-hydroxymethyl-7,8-dihydropteridine + glycolaldehyde in the cytoplasm. dihydroneopterin aldolase (EC 4.1.2.25), encoded by J050_RS13810. MetaNetX MNXR1567.
- 2-Amino-4-hydroxy-6-hydroxymethyl-7,8-dihydropteridine + ATP → 2-Amino-4-hydroxy-6-hydroxymethyl-7,8-dihydropteridine diphosphate + AMP + H+ in the cytoplasm. 2-amino-4-hydroxy-6-hydroxymethyldihydropteridine diphosphokinase (EC 2.7.6.3), encoded by WP_004151947.1 or J050_RS07880. MetaNetX MNXR55638.
- meso-2,6-Diaminoheptanedioate + H2O + NADP+ ⇌ H+ + L-2-Amino-6-oxopimelate + NADPH + Ammonium in the cytoplasm. Meso-diaminopimelate D-dehydrogenase (EC 1.4.1.16), encoded by WP_002901393.1 or WP_004151574.1. MetaNetX MNXR93769.
- 5-formyltetrahydrofolate(2-) + ATP → ADP + 5,10-Methenyltetrahydrofolate + phosphate in the cytoplasm. 5-Formethyltetrahydrofolate Cyclo-Ligase (EC 6.3.3.2), encoded by J050_RS23335 or WP_002916490.1 or WP_002905503.1 or WP_002905758.1 or J050_RS08420. Rhea 10491; KEGG R02301; MetaNetX MNXR99668.
- GTP + H2O → Formamidopyrimidine nucleoside triphosphate in the cytoplasm. GTP 7, 8-8, 9-Dihydrolase (EC 3.5.4.16), encoded by J050_RS00580 or J050_RS00395 or WP_002912741.1. MetaNetX MNXR2834.
- Formamidopyrimidine nucleoside triphosphate + H2O → 2,5-Diaminopyrimidine nucleoside triphosphate + Formate + H+ in the cytoplasm. Formamidopyrimidine Nucleoside Triphosphate 7, 8-8, 9-Dihydrolase (EC 3.5.4.16), encoded by J050_RS00580 or WP_002912741.1 or J050_RS00395. MetaNetX MNXR85297.
- 2,5-Diaminopyrimidine nucleoside triphosphate → 2,5-Diamino-6-(5-triphosphoryl-3,4-trihydroxy-2-oxopentyl)- amino-4-oxopyrimidine in the cytoplasm. GTP 7, 8-8, 9-Dihydrolase (EC 3.5.4.16), encoded by J050_RS00580 or J050_RS00395 or WP_002912741.1. MetaNetX MNXR74388.
- 7,8-dihydroneopterin 3-triphosphate(4-) + H2O → 2,5-Diamino-6-(5-triphosphoryl-3,4-trihydroxy-2-oxopentyl)- amino-4-oxopyrimidine in the cytoplasm. 2-Amino-4-Hydroxy-6- (Erythro-1, 2, 3-Trihydroxypropyl) Dihydropteridine Triphosphate 7, 8-8, 9-Dihydrolase (EC 3.5.4.16), encoded by J050_RS00580 or WP_002912741.1 or J050_RS00395. MetaNetX MNXR74304.

Genes: J050_RS06635, WP_002919147.1, WP_002900669.1, J050_RS02350, J050_RS06060, J050_RS03375, J050_RS18670, WP_002902516.1, WP_002904861.1, WP_002904854.1, J050_RS09900, WP_004232385.1, WP_002901393.1, WP_004151574.1, J050_RS24745, WP_002888320.1, J050_RS01185, WP_002894255.1, J050_RS02180, J050_RS13810, WP_002918371.1, J050_RS15840, WP_002898157.1, WP_004152007.1, J050_RS07390, J050_RS23335, WP_002916490.1, WP_002905503.1, WP_002905758.1, J050_RS08420, J050_RS20310, WP_004151854.1, WP_002909092.1, WP_004151782.1, WP_004151947.1, J050_RS07880, J050_RS13330, WP_002882952.1, J050_RS09080, J050_RS00580, J050_RS00395, WP_002912741.1